Transport reactions in Homo sapiens (part 9 of 21)
Subsystem of blankName (saracardoso/Metabolic_Models), a genome-scale metabolic model of Homo sapiens. It holds 4034 reactions and 586 genes.

1316. MAR08687
   cystine [extracellular] + serine [cytosol] => cystine [cytosol] + serine [extracellular]
   Genes: SLC7A9 and SLC7A6 and SLC3A1 Closed in the default model.

1317. MAR06381
   H+ [cytosol] + Na+ [extracellular] + serine [extracellular] => H+ [extracellular] + Na+ [cytosol] + serine [cytosol]
   Genes: SLC38A5 or SLC38A1 or SLC38A2 or SLC38A4 or SLC6A14
   Evidence: PMID 12845534 Closed in the default model.

1318. MAR05114
   serine [cytosol] => serine [mitochondria]
   Genes: SFXN1 or SFXN3
   Evidence: PMID 30442778

1319. MAR04468
   serine [cytosol] => serine [peroxisome] Closed in the default model.

1320. MAR08735
   H+ [cytosol] + 2 Na+ [extracellular] + serine [extracellular] => H+ [extracellular] + 2 Na+ [cytosol] + serine [cytosol]
   Genes: SLC38A5 Closed in the default model.

1321. MAR09600
   chloride [extracellular] + 2 Na+ [extracellular] + serine [extracellular] => chloride [cytosol] + 2 Na+ [cytosol] + serine [cytosol]
   Genes: SLC6A9 or SLC6A14 Closed in the default model.

1322. Serine Transport by B0At3
   chloride [extracellular] + Na+ [extracellular] + serine [extracellular] => chloride [cytosol] + Na+ [cytosol] + serine [cytosol]
   Genes: CLTRN and SLC6A18 Closed in the default model.

1323. MAR05794
   Na+ [extracellular] + threonine [extracellular] + valine [cytosol] => Na+ [cytosol] + threonine [cytosol] + valine [extracellular]
   Genes: SLC7A6
   Evidence: PMID 14770309, 14770310

1324. MAR05704
   Na+ [extracellular] + threonine [cytosol] + tyrosine [extracellular] => Na+ [cytosol] + threonine [extracellular] + tyrosine [cytosol]
   Genes: SLC7A6
   Evidence: PMID 14770309, 14770310

1325. MAR05786
   methionine [cytosol] + Na+ [extracellular] + threonine [extracellular] => methionine [extracellular] + Na+ [cytosol] + threonine [cytosol]
   Genes: SLC7A6
   Evidence: PMID 14770309, 14770310

1326. MAR05779
   Na+ [extracellular] + threonine [cytosol] + valine [extracellular] => Na+ [cytosol] + threonine [extracellular] + valine [cytosol]
   Genes: SLC7A6
   Evidence: PMID 14770309, 14770310

1327. MAR05787
   Na+ [extracellular] + threonine [extracellular] + tryptophan [cytosol] => Na+ [cytosol] + threonine [cytosol] + tryptophan [extracellular]
   Genes: SLC7A6
   Evidence: PMID 14770309, 14770310

1328. MAR05920
   lysine [extracellular] + threonine [cytosol] => lysine [cytosol] + threonine [extracellular]
   Genes: SLC7A9 and SLC7A6 and SLC3A1
   Evidence: PMID 14770309, 14770310 Closed in the default model.

1329. MAR05788
   Na+ [extracellular] + phenylalanine [cytosol] + threonine [extracellular] => Na+ [cytosol] + phenylalanine [extracellular] + threonine [cytosol]
   Genes: SLC7A6
   Evidence: PMID 14770309, 14770310

1330. MAR05952
   ornithine [extracellular] + threonine [cytosol] => ornithine [cytosol] + threonine [extracellular]
   Genes: SLC7A9 and SLC7A6 and SLC3A1
   Evidence: PMID 14770309, 14770310 Closed in the default model.

1331. MAR05789
   Na+ [extracellular] + threonine [extracellular] + tyrosine [cytosol] => Na+ [cytosol] + threonine [cytosol] + tyrosine [extracellular]
   Genes: SLC7A6
   Evidence: PMID 14770309, 14770310

1332. MAR05968
   histidine [extracellular] + threonine [cytosol] => histidine [cytosol] + threonine [extracellular]
   Genes: SLC7A9 and SLC7A6 and SLC3A1
   Evidence: PMID 14770309, 14770310 Closed in the default model.

1333. MAR05795
   homoserine [cytosol] + Na+ [extracellular] + threonine [extracellular] => homoserine [extracellular] + Na+ [cytosol] + threonine [cytosol]
   Genes: SLC7A6
   Evidence: PMID 14770309, 14770310

1334. MAR05117
   threonine [cytosol] => threonine [mitochondria]
   Evidence: PMID 911815, 12930836, 16288981 Closed in the default model.

1335. Transport of L-Threonine by Atb0 Transporter
   chloride [extracellular] + 2 Na+ [extracellular] + threonine [extracellular] => chloride [cytosol] + 2 Na+ [cytosol] + threonine [cytosol]
   Genes: SLC6A14
   Evidence: PMID 18195088

1336. Transport of L-Tyrosine by Atb0 Transporter
   chloride [extracellular] + 2 Na+ [extracellular] + tyrosine [extracellular] => chloride [cytosol] + 2 Na+ [cytosol] + tyrosine [cytosol]
   Genes: SLC6A14
   Evidence: PMID 18195088

1337. MAR05774
   Na+ [extracellular] + tyrosine [cytosol] + valine [extracellular] => Na+ [cytosol] + tyrosine [extracellular] + valine [cytosol]
   Genes: SLC7A6
   Evidence: PMID 14770309, 14770310

1338. Tyrosine Transport by B0At3
   chloride [extracellular] + Na+ [extracellular] + tyrosine [extracellular] => chloride [cytosol] + Na+ [cytosol] + tyrosine [cytosol]
   Genes: CLTRN and SLC6A18 Closed in the default model.

1339. MAR05946
   ornithine [extracellular] + tyrosine [cytosol] => ornithine [cytosol] + tyrosine [extracellular]
   Genes: SLC7A9 and SLC7A6 and SLC3A1
   Evidence: PMID 14770309, 14770310 Closed in the default model.

1340. MAR05099
   tyrosine [cytosol] + H+ [inner mitochondria] => H+ [mitochondria] + tyrosine [mitochondria]
   Evidence: PMID 12930836, 16288981, 911815, 10049700, 10574970, 11389679, 11557028, 11564694, 12824232, 14574404 Closed in the default model.

1341. Vesicular Transport
   tyrosine [cytosol] => tyrosine [mitochondria]
   Evidence: PMID 10049700, 10574970, 11389679, 11557028, 11564694, 12824232, 12930836, 14574404, 16288981, 911815

1342. MAR05919
   lysine [extracellular] + valine [cytosol] => lysine [cytosol] + valine [extracellular]
   Genes: SLC7A9 and SLC7A6 and SLC3A1
   Evidence: PMID 14770309, 14770310 Closed in the default model.

1343. MAR05772
   Na+ [extracellular] + tryptophan [cytosol] + valine [extracellular] => Na+ [cytosol] + tryptophan [extracellular] + valine [cytosol]
   Genes: SLC7A6
   Evidence: PMID 14770309, 14770310

1344. Transport of L-Tryptophan by Atb0 Transporter
   chloride [extracellular] + 2 Na+ [extracellular] + tryptophan [extracellular] => chloride [cytosol] + 2 Na+ [cytosol] + tryptophan [cytosol]
   Genes: SLC6A14
   Evidence: PMID 18195088

1345. Transport of 3-Hydroxy-L-Kynurenine
   tryptophan [cytosol] + 3-hydroxy-L-kynurenine [extracellular] <=> 3-hydroxy-L-kynurenine [cytosol] + tryptophan [extracellular]
   Genes: SLC7A5

1346. Tyrptophan Transport by B0At3
   chloride [extracellular] + Na+ [extracellular] + tryptophan [extracellular] => chloride [cytosol] + Na+ [cytosol] + tryptophan [cytosol]
   Genes: CLTRN and SLC6A18 Closed in the default model.

1347. MAR05951
   ornithine [extracellular] + valine [cytosol] => ornithine [cytosol] + valine [extracellular]
   Genes: SLC7A9 and SLC7A6 and SLC3A1
   Evidence: PMID 14770309, 14770310 Closed in the default model.

1348. MAR09598
   chloride [extracellular] + 2 Na+ [extracellular] + valine [extracellular] => chloride [cytosol] + 2 Na+ [cytosol] + valine [cytosol]
   Genes: SLC6A9 or SLC6A14 Closed in the default model.

1349. MAR05967
   histidine [extracellular] + valine [cytosol] => histidine [cytosol] + valine [extracellular]
   Genes: SLC7A9 and SLC7A6 and SLC3A1
   Evidence: PMID 14770309, 14770310 Closed in the default model.

1350. Valine Transport by B0At3
   chloride [extracellular] + Na+ [extracellular] + valine [extracellular] => chloride [cytosol] + Na+ [cytosol] + valine [cytosol]
   Genes: CLTRN and SLC6A18 Closed in the default model.

1351. MAR05118
   valine [cytosol] + H+ [inner mitochondria] => H+ [mitochondria] + valine [mitochondria] Closed in the default model.

1352. Valine Reversible Mitochondrial Transport
   valine [cytosol] <=> valine [mitochondria]
   Evidence: PMID 11004451

1353. MAR05948
   leucine [cytosol] + ornithine [extracellular] => leucine [extracellular] + ornithine [cytosol]
   Genes: SLC7A9 and SLC7A6 and SLC3A1
   Evidence: PMID 14770309, 14770310 Closed in the default model.

1354. MAR05109
   leucine [cytosol] + H+ [inner mitochondria] => H+ [mitochondria] + leucine [mitochondria] Closed in the default model.

1355. Transport of L-Leucine, Mitochondrial, EC 1.1.1.28
   leucine [cytosol] <=> leucine [mitochondria]
   Evidence: PMID 11004451

1356. Transport of 3, 4-Dihydroxy-L-Phenylalanine by Lat1 in Association with 4F2Hc, Across the Apical Surface of the Membranes
   L-dopa [extracellular] + leucine [cytosol] => L-dopa [cytosol] + leucine [extracellular]
   Genes: SLC7A5 and SLC3A2
   Evidence: PMID 19035290, 12634921, 11901210 Closed in the default model.

1357. MAR08081
   L-dopa [cytosol] <=> L-dopa [extracellular]
   Genes: SLC16A10

1358. Transport of L-Cystine in Exchange of L-Leucine by B0, +At Transporter
   cystine [extracellular] + leucine [cytosol] => cystine [cytosol] + leucine [extracellular]
   Genes: SLC7A9 and SLC3A1
   Evidence: PMID 10958334, 19184091, 18195088, 11546643 Closed in the default model.

1359. Hydrolysis of Leucylleucine
   H2O + Leucylleucine <=> 2 leucine  (cytosol)
   Genes: LAP3
   Evidence: PMID 1908238, 1931152

1360. Transport of Methyl-Histidine by System L Transport (Lat1), EC 3.1.1.4
   leucine [cytosol] + 3-Methylhistidine [extracellular] => leucine [extracellular] + 3-Methylhistidine [cytosol]
   Evidence: PMID 2506342 Closed in the default model.

1361. Transport of Methyl-Histidine by System N Transport, EC 3.1.1.4
   Na+ [cytosol] + 3-Methylhistidine [cytosol] <=> Na+ [extracellular] + 3-Methylhistidine [extracellular]
   Evidence: PMID 2506342

1362. Transport of Methyl-Histidine by System L Transport (Lat2), EC 3.1.1.4
   phenylalanine [cytosol] + 3-Methylhistidine [extracellular] => phenylalanine [extracellular] + 3-Methylhistidine [cytosol]
   Evidence: PMID 2506342 Closed in the default model.

1363. MAR04982
   sarcosine [cytosol] <=> sarcosine [extracellular]
   Evidence: PMID 11004451, 4684694, 5096515, 7388024

1364. MAR08731
   sarcosine [cytosol] => sarcosine [mitochondria] Closed in the default model.

1365. MAR03850
   sarcosine [cytosol] => sarcosine [peroxisome] Closed in the default model.

1366. MAR05945
   ornithine [extracellular] + phenylalanine [cytosol] => ornithine [cytosol] + phenylalanine [extracellular]
   Genes: SLC7A9 and SLC7A6 and SLC3A1
   Evidence: PMID 14770309, 14770310 Closed in the default model.

1367. MAR05115
   phenylalanine [cytosol] + H+ [inner mitochondria] => H+ [mitochondria] + phenylalanine [mitochondria]

1368. MAR05116
   phenylalanine [mitochondria] + H+ [inner mitochondria] => H+ [mitochondria] + phenylalanine [cytosol] Closed in the default model.

1369. MAR05947
   cysteine [cytosol] + ornithine [extracellular] => cysteine [extracellular] + ornithine [cytosol]
   Genes: SLC7A9 and SLC7A6 and SLC3A1
   Evidence: PMID 14770309, 14770310 Closed in the default model.

1370. MAR05950
   asparagine [cytosol] + ornithine [extracellular] => asparagine [extracellular] + ornithine [cytosol]
   Genes: SLC7A9 and SLC7A6 and SLC3A1
   Evidence: PMID 14770309, 14770310 Closed in the default model.

1371. MAR05953
   homoserine [cytosol] + ornithine [extracellular] => homoserine [extracellular] + ornithine [cytosol]
   Genes: SLC7A9 and SLC7A6 and SLC3A1
   Evidence: PMID 14770309, 14770310 Closed in the default model.

1372. MAR05954
   isoleucine [cytosol] + ornithine [extracellular] => isoleucine [extracellular] + ornithine [cytosol]
   Genes: SLC7A9 and SLC7A6 and SLC3A1
   Evidence: PMID 14770309, 14770310 Closed in the default model.

1373. MAR05112
   methionine [cytosol] => methionine [mitochondria]
   Evidence: PMID 911815, 12930836, 16288981

1374. MAR05918
   asparagine [cytosol] + lysine [extracellular] => asparagine [extracellular] + lysine [cytosol]
   Genes: SLC7A9 and SLC7A6 and SLC3A1
   Evidence: PMID 14770309, 14770310 Closed in the default model.

1375. MAR05921
   homoserine [cytosol] + lysine [extracellular] => homoserine [extracellular] + lysine [cytosol]
   Genes: SLC7A9 and SLC7A6 and SLC3A1
   Evidence: PMID 14770309, 14770310 Closed in the default model.

1376. MAR08917
   lysine [extracellular] + Na+ [extracellular] => lysine [cytosol] + Na+ [cytosol]
   Genes: SLC22A5 or SLC6A14 Closed in the default model.

1377. MAR09596
   chloride [extracellular] + lysine [extracellular] + 2 Na+ [extracellular] => chloride [cytosol] + lysine [cytosol] + 2 Na+ [cytosol]
   Genes: SLC6A9 or SLC6A14 Closed in the default model.

1378. MAR05970
   histidine [extracellular] + isoleucine [cytosol] => histidine [cytosol] + isoleucine [extracellular]
   Genes: SLC7A9 and SLC7A6 and SLC3A1
   Evidence: PMID 14770309, 14770310 Closed in the default model.

1379. MAR05986
   citrulline [extracellular] + isoleucine [cytosol] => citrulline [cytosol] + isoleucine [extracellular]
   Genes: SLC7A9 and SLC7A6 and SLC3A1
   Evidence: PMID 14770309, 14770310 Closed in the default model.

1380. MAR05107
   isoleucine [cytosol] + H+ [inner mitochondria] => H+ [mitochondria] + isoleucine [mitochondria] Closed in the default model.

1381. Transport of Isoleucine, Mitochondrial, EC 1.1.1.42
   isoleucine [cytosol] <=> isoleucine [mitochondria]
   Evidence: PMID 11004451

1382. MAR05969
   histidine [extracellular] + homoserine [cytosol] => histidine [cytosol] + homoserine [extracellular]
   Genes: SLC7A9 and SLC7A6 and SLC3A1
   Evidence: PMID 14770309, 14770310 Closed in the default model.

1383. MAR06384
   H+ [cytosol] + histidine [extracellular] + Na+ [extracellular] => H+ [extracellular] + histidine [cytosol] + Na+ [cytosol]
   Genes: SLC38A5 or SLC38A2 or SLC6A14
   Evidence: PMID 12845534

1384. MAR09593
   chloride [extracellular] + histidine [extracellular] + 2 Na+ [extracellular] => chloride [cytosol] + histidine [cytosol] + 2 Na+ [cytosol]
   Genes: SLC6A9 or SLC6A14 Closed in the default model.

1385. MAR05121
   cysteine [cytosol] => cysteine [mitochondria]
   Evidence: PMID 911815, 12930836, 16288981

1386. MAR05101
   glutamine [cytosol] + H+ [inner mitochondria] => glutamine [mitochondria] + H+ [mitochondria]
   Evidence: PMID 11004451, 2015813 Closed in the default model.

1387. MAR05102
   glutamine [mitochondria] + H+ [inner mitochondria] => glutamine [cytosol] + H+ [mitochondria] Closed in the default model.

1388. L-Glutamine Transport via Electroneutral Transporter
   glutamine [cytosol] => glutamine [mitochondria]

1389. MAR05096
   asparagine [cytosol] => asparagine [mitochondria]
   Evidence: PMID 11452978 Closed in the default model.

1390. Diffusion of Putriscine into the Endothelial Cells
   putrescine [extracellular] => putrescine [cytosol]
   Evidence: PMID 9505881, 11564949 Closed in the default model.

1391. MAR04959
   putrescine [cytosol] <=> putrescine [mitochondria]
   Evidence: PMID 1526979

1392. MAR05113
   alanine [cytosol] => alanine [mitochondria]
   Genes: SFXN1
   Evidence: PMID 30442778

1393. MAR04790
   alanine [cytosol] => alanine [peroxisome] Closed in the default model.

1394. L-Alanine Reversible Transport via Proton Symport, Lysosomal
   alanine [lysosome] + H+ [lysosome] <=> alanine [cytosol] + H+ [cytosol]
   Genes: SLC36A1
   Evidence: PMID 11390972, 11959859

1395. Transport of L-Cystine in Exchange of L-Alanine by B0, +At Transporter
   alanine [cytosol] + cystine [extracellular] => alanine [extracellular] + cystine [cytosol]
   Genes: SLC7A9 and SLC3A1
   Evidence: PMID 10958334, 19184091, 18195088, 11546643 Closed in the default model.

1396. Transport of L-Oh-Proline by the Apical Imino Amino Acid Transporters in Kidney And Intestine
   chloride [extracellular] + 2 Na+ [extracellular] + trans-4-hydroxy-L-proline [extracellular] => chloride [cytosol] + 2 Na+ [cytosol] + trans-4-hydroxy-L-proline [cytosol]
   Genes: CLTRN and SLC6A20
   Evidence: PMID 19657969, 15632147, 18195088, 18400692, 19184091

1397. Transport of Trans-4-Hydroxy-L-Proline
   trans-4-hydroxy-L-proline [extracellular] <=> trans-4-hydroxy-L-proline [mitochondria]

1398. MAR09601
   beta-alanine [extracellular] + chloride [extracellular] + 2 Na+ [extracellular] => beta-alanine [cytosol] + chloride [cytosol] + 2 Na+ [cytosol]
   Genes: SLC6A6 or SLC6A9 or SLC6A14 Closed in the default model.

1399. MAR07736
   ATP [cytosol] + 3 beta-alanine [cytosol] + H2O [cytosol] => ADP [cytosol] + 3 beta-alanine [extracellular] + H+ [cytosol] + Pi [cytosol]
   Genes: SLC32A1

1400. MAR04952
   beta-alanine [extracellular] => beta-alanine [cytosol]
   Evidence: PMID 10721894, 11787643, 12269802, 12504794, 16955229, 17401668, 18599538, 3132542, 487087, 551321, 6418146, 7731061, 8010975, 8382624, 8654117, 8899554, 911815, 917262 Closed in the default model.

1401. MAR04953
   beta-alanine [cytosol] <=> beta-alanine [mitochondria]
   Evidence: PMID 10721894, 11787643, 12269802, 12504794, 16955229, 17401668, 18599538, 3132542, 487087, 551321, 6418146, 7731061, 8010975, 8382624, 8654117, 8899554, 911815, 917262

1402. B-Alanine Secretion via Secretory Vesicle (ATP Driven), EC 2.3.1.65
   ATP [cytosol] + beta-alanine [cytosol] + H2O [cytosol] => ADP [cytosol] + beta-alanine [extracellular] + H+ [cytosol] + Pi [cytosol]
   Genes: SLC32A1
   Evidence: PMID 12750892, 15383652 Closed in the default model.

1403. MAR09602
   beta-alanine [extracellular] + 2 chloride [extracellular] + 3 Na+ [extracellular] => beta-alanine [cytosol] + 2 chloride [cytosol] + 3 Na+ [cytosol]
   Genes: SLC6A12 Closed in the default model.

1404. Transport of Beta Alanine by Pat1 in Renal And Intestinal Cells
   beta-alanine [extracellular] + H+ [extracellular] => beta-alanine [cytosol] + H+ [cytosol]
   Genes: SLC36A1
   Evidence: PMID 17123464, 18400692, 11390972, 15345686, 18195088 Closed in the default model.

1405. MAR09603
   betaine [extracellular] + 2 chloride [extracellular] + 3 Na+ [extracellular] => betaine [cytosol] + 2 chloride [cytosol] + 3 Na+ [cytosol]
   Genes: SLC6A12 Closed in the default model.

1406. MAR09604
   4-aminobutyrate [extracellular] + 2 chloride [extracellular] + 3 Na+ [extracellular] => 4-aminobutyrate [cytosol] + 2 chloride [cytosol] + 3 Na+ [cytosol]
   Genes: SLC6A12 Closed in the default model.

1407. MAR07738
   3 4-aminobutyrate [cytosol] + ATP [cytosol] + H2O [cytosol] => 3 4-aminobutyrate [extracellular] + ADP [cytosol] + H+ [cytosol] + Pi [cytosol]
   Genes: SLC32A1

1408. MAR04691
   4-aminobutyrate [extracellular] + 2 Na+ [extracellular] => 4-aminobutyrate [cytosol] + 2 Na+ [cytosol]
   Genes: SLC6A13 or SLC6A12 or SLC6A11 or SLC6A1 Closed in the default model.

1409. MAR04692
   4-aminobutyrate [cytosol] <=> 4-aminobutyrate [mitochondria]

1410. GABA Secretion via Secretory Vesicle (ATP Driven)
   4-aminobutyrate [cytosol] + ATP [cytosol] + H2O [cytosol] => 4-aminobutyrate [extracellular] + ADP [cytosol] + H+ [cytosol] + Pi [cytosol]
   Genes: SLC32A1
   Evidence: PMID 12750892, 15383652 Closed in the default model.

1411. MAR08354
   4-aminobutyrate [extracellular] + H+ [extracellular] => 4-aminobutyrate [cytosol] + H+ [cytosol]
   Genes: SLC36A1 Closed in the default model.

1412. MAR09613
   4-aminobutyrate [extracellular] + chloride [extracellular] + 2 Na+ [extracellular] => 4-aminobutyrate [cytosol] + chloride [cytosol] + 2 Na+ [cytosol]
   Genes: SLC6A13 or SLC6A11 or SLC6A1 Closed in the default model.

1413. GABA Transport by Bgt
   4-aminobutyrate [extracellular] + chloride [extracellular] + Na+ [extracellular] => 4-aminobutyrate [cytosol] + chloride [cytosol] + Na+ [cytosol]
   Genes: SLC6A12 Closed in the default model.

1414. MAR09620
   chloride [extracellular] + choline [extracellular] + Na+ [extracellular] => chloride [cytosol] + choline [cytosol] + Na+ [cytosol]
   Genes: SLC5A7 Closed in the default model.

1415. MAR04954
   choline [cytosol] <=> choline [extracellular]
   Genes: SLC44A1 or SLC22A2 or SLC44A2 or SLC44A5 or SLC44A3 or SLC22A1 or SLC22A5 or SLC44A4
   Evidence: PMID 16636297, 18632827, 8707261

1416. MAR07734
   choline [extracellular] + Na+ [extracellular] => choline [cytosol] + Na+ [cytosol]
   Genes: SLC5A7 Closed in the default model.

1417. MAR08657
   choline [cytosol] => choline [mitochondria] Closed in the default model.

1418. MAR08361
   choline [cytosol] => choline [nucleus] Closed in the default model.

1419. MAR08524
   choline [cytosol] => choline [Golgi apparatus] Closed in the default model.

1420. MAR08526
   choline [cytosol] => choline [endoplasmic reticulum] Closed in the default model.

1421. Chloride Transport via Hydroxide Antiport (2:1), EC 2.7.3.2
   2 chloride [extracellular] + H2O [cytosol] => 2 chloride [cytosol] + H2O [extracellular]
   Genes: SLC26A6
   Evidence: PMID 12759755

1422. Neurotransmitter:Sodium Symporter (Nss) Tcdb:2.A.22.3.3, EC 2.3.1.86
   chloride [extracellular] + Na+ [extracellular] + taurine [extracellular] => chloride [cytosol] + Na+ [cytosol] + taurine [cytosol]
   Genes: SLC6A6
   Evidence: PMID 12719981 Closed in the default model.

1423. MAR04986
   taurine [cytosol] <=> taurine [peroxisome]
   Genes: SLC6A6

1424. MAR05452
   Na+ [cytosol] + taurine [cytosol] <=> Na+ [peroxisome] + taurine [peroxisome]
   Genes: SLC6A6

1425. Secretion of Taurine
   taurine [cytosol] => taurine [extracellular]
   Evidence: PMID 14992263

1426. MAR05451
   2 Na+ [extracellular] + taurine [extracellular] => 2 Na+ [cytosol] + taurine [cytosol]
   Genes: SLC6A6 Closed in the default model.

1427. Transport of Taurine by Pat1
   H+ [extracellular] + taurine [extracellular] => H+ [cytosol] + taurine [cytosol]
   Genes: SLC36A1
   Evidence: PMID 19074966, 18195088, 18400692, 15345686, 17123464, 11416204 Closed in the default model.

1428. Transport of Guanidinoacetic Acid
   chloride [extracellular] + 2 Na+ [extracellular] + guanidinoacetate [extracellular] => chloride [cytosol] + guanidinoacetate [cytosol] + 2 Na+ [cytosol] Closed in the default model.

1429. Transport of Guanidinoacetic Acid
   guanidinoacetate [extracellular] <=> guanidinoacetate [cytosol]

1430. Transport of 3-Ureidopropionate
   chloride [extracellular] + 2 Na+ [extracellular] + 3-ureidopropionate [extracellular] => 3-ureidopropionate [cytosol] + chloride [cytosol] + 2 Na+ [cytosol] Closed in the default model.

1431. Transport of 3-Ureidopropionate
   3-ureidopropionate [extracellular] <=> 3-ureidopropionate [cytosol]

1432. Transport of L-Cysteate, Diffusion
   L-cysteate [cytosol] => L-cysteate [mitochondria] Closed in the default model.

1433. Facilitated Diffusion
   L-carnitine [cytosol] + L-palmitoylcarnitine [peroxisome] => L-carnitine [peroxisome] + L-palmitoylcarnitine [cytosol]
   Evidence: PMID 14598172, 1735445, 18406340, 1988962, 2351134, 2355017, 6361812, 7892212, 8132483 Closed in the default model.

1434. Transport of L-Palmitoylcarnitine
   L-palmitoylcarnitine [cytosol] + Na+ [cytosol] => Na+ [extracellular] + L-palmitoylcarnitine [extracellular]
   Genes: SLC22A5

1435. Transport of L-Palmitoylcarnitine
   L-palmitoylcarnitine [extracellular] => L-palmitoylcarnitine [cytosol] Closed in the default model.

1436. Facilitated Diffusion
   L-carnitine [cytosol] + linoleic-carnitine [peroxisome] => L-carnitine [peroxisome] + linoleic-carnitine [cytosol]
   Evidence: PMID 14598172, 1735445, 18406340, 1988962, 2351134, 2355017, 6361812, 7892212, 8132483 Closed in the default model.

1437. Transport of Linoleyl Carnitine, Sodium Symport, EC 3.1.1.4
   linoleic-carnitine [cytosol] + Na+ [cytosol] => Na+ [extracellular] + linoleic-carnitine [extracellular] Closed in the default model.

1438. Transport of Linoleyl Carnitine
   linoleic-carnitine [extracellular] => linoleic-carnitine [cytosol] Closed in the default model.

1439. Transport of Linoleyl Carnitine, Diffusion
   linoleic-carnitine [cytosol] => linoleic-carnitine [extracellular] Closed in the default model.

1440. Facilitated Diffusion
   L-carnitine [cytosol] + arachidonyl-carnitine [peroxisome] => arachidonyl-carnitine [cytosol] + L-carnitine [peroxisome]
   Evidence: PMID 14598172, 1735445, 18406340, 1988962, 2351134, 2355017, 6361812, 7892212, 8132483 Closed in the default model.

1441. Utilized Transport
   L-carnitine [endoplasmic reticulum] + oleate [cytosol] <=> L-carnitine [cytosol] + oleate [endoplasmic reticulum]
   Evidence: PMID 17466261

1442. Utilized Transport
   L-carnitine [endoplasmic reticulum] + stearidonic acid [cytosol] <=> L-carnitine [cytosol] + stearidonic acid [endoplasmic reticulum]
   Evidence: PMID 17466261

1443. Utilized Transport
   gamma-linolenate [endoplasmic reticulum] + L-carnitine [cytosol] => gamma-linolenate [cytosol] + L-carnitine [endoplasmic reticulum]
   Evidence: PMID 17466261 Closed in the default model.

1444. MAR00403
   ATP [cytosol] + gamma-linolenate [cytosol] + H2O [cytosol] => ADP [cytosol] + gamma-linolenate [extracellular] + H+ [cytosol] + Pi [cytosol]
   Genes: ABCA1
   Evidence: PMID 16858612

1445. MAR00400
   gamma-linolenate [extracellular] => gamma-linolenate [cytosol]
   Genes: SLC27A6 or FABP3 or SLC27A1 or CD36 or SLC27A3 or FABP2 or FABP1 or FABP7 or FABP5 or SLC27A4 or FABP6 or FABP4 or FABP12 or FABP9
   Evidence: PMID 12883891, 12856180, 11023036, 1554704, 18021224, 4553030, 793184, 8725559, 8781017, 12739169 Closed in the default model.

1446. Utilized Transport
   L-carnitine [endoplasmic reticulum] + linoleate [cytosol] => L-carnitine [cytosol] + linoleate [endoplasmic reticulum]
   Evidence: PMID 17466261 Closed in the default model.

1447. Utilized Transport
   L-carnitine [cytosol] + linolenate [endoplasmic reticulum] => L-carnitine [endoplasmic reticulum] + linolenate [cytosol]
   Evidence: PMID 17466261 Closed in the default model.

1448. Utilized Transport
   L-carnitine [endoplasmic reticulum] + palmitolate [cytosol] => L-carnitine [cytosol] + palmitolate [endoplasmic reticulum]
   Evidence: PMID 17466261 Closed in the default model.

1449. Utilized Transport
   dihomo-gamma-linolenate [endoplasmic reticulum] + L-carnitine [cytosol] => dihomo-gamma-linolenate [cytosol] + L-carnitine [endoplasmic reticulum]
   Evidence: PMID 17466261 Closed in the default model.

1450. MAR00407
   ATP [cytosol] + dihomo-gamma-linolenate [cytosol] + H2O [cytosol] => ADP [cytosol] + dihomo-gamma-linolenate [extracellular] + H+ [cytosol] + Pi [cytosol]
   Genes: ABCA1
   Evidence: PMID 16858612

1451. MAR00404
   dihomo-gamma-linolenate [extracellular] => dihomo-gamma-linolenate [cytosol]
   Genes: SLC27A6 or FABP3 or SLC27A1 or CD36 or SLC27A3 or FABP2 or FABP1 or FABP7 or FABP5 or SLC27A4 or FABP6 or FABP4 or FABP12 or FABP9
   Evidence: PMID 12856180, 12883891, 11023036, 1554704, 18021224, 4553030, 793184, 8725559, 8781017, 12739169 Closed in the default model.

1452. Transport of Hexadecenoate (N-C16:1) via Carnitine Antiport, EC 2.7.8.27
   L-carnitine [extracellular] + palmitolate [cytosol] <=> L-carnitine [cytosol] + palmitolate [extracellular]
   Evidence: PMID 22041191

1453. MAR00225
   palmitolate [extracellular] => palmitolate [cytosol]
   Genes: SLC27A6 or FABP3 or SLC27A1 or CD36 or SLC27A3 or FABP2 or FABP1 or FABP7 or FABP5 or SLC27A4 or FABP6 or FABP4 or FABP12 or FABP9
   Evidence: PMID 12856180, 12883891, 11023036, 1554704, 18021224, 4553030, 793184, 8725559, 8781017, 12739169 Closed in the default model.

1454. MAR00231
   ATP [cytosol] + H2O [cytosol] + palmitolate [cytosol] => ADP [cytosol] + H+ [cytosol] + palmitolate [extracellular] + Pi [cytosol]
   Genes: ABCA1
   Evidence: PMID 16858612 Closed in the default model.

1455. MAR00351
   ATP [cytosol] + H2O [cytosol] + linolenate [cytosol] => ADP [cytosol] + H+ [cytosol] + linolenate [extracellular] + Pi [cytosol]
   Genes: ABCA1
   Evidence: PMID 16858612 Closed in the default model.

1456. MAR00348
   linolenate [extracellular] => linolenate [cytosol]
   Genes: SLC27A6 or FABP3 or SLC27A1 or CD36 or SLC27A3 or FABP2 or FABP1 or FABP7 or FABP5 or SLC27A4 or FABP6 or FABP4 or FABP12 or FABP9
   Evidence: PMID 12883891, 12856180, 11023036, 1554704, 18021224, 4553030, 793184, 8725559, 8781017, 12739169

1457. Transport of Octadecenoyl Coeznyme A into the Enterocytes
   2 oleate [cytosol] <=> 2 oleate [endoplasmic reticulum]
   Genes: FABP1
   Evidence: PMID 9555061, 18511927, 9054409, 9082452, 19019918

1458. Palmitate Er Export
   palmitate [endoplasmic reticulum] => palmitate [cytosol]

1459. MAR00224
   ATP [cytosol] + H2O [cytosol] + palmitate [cytosol] => ADP [cytosol] + H+ [cytosol] + palmitate [extracellular] + Pi [cytosol]
   Genes: ABCA1
   Evidence: PMID 16858612

1460. MAR00216
   palmitate [extracellular] => palmitate [cytosol]
   Genes: SLC27A6 or FABP3 or SLC27A1 or CD36 or SLC27A3 or FABP2 or FABP1 or FABP7 or FABP5 or SLC27A4 or FABP6 or FABP4 or FABP12 or FABP9
   Evidence: PMID 12883891, 12856180, 11023036, 1554704, 18021224, 4553030, 793184, 8725559, 8781017, 12739169 Closed in the default model.

1461. ATP-Binding Cassette (ABC) Tcdb:3.A.1.203.3
   ATP [cytosol] + H2O [cytosol] + palmitate [cytosol] => ADP [cytosol] + H+ [cytosol] + palmitate [peroxisome] + Pi [cytosol]
   Genes: ABCD1
   Evidence: PMID 18619829

1462. MAR09678
   palmitate [peroxisome] => palmitate [cytosol]

1463. MAR08939, EC 6.2.1.-
   Na+ [extracellular] + palmitate [extracellular] => Na+ [cytosol] + palmitate [cytosol]
   Genes: SLC27A6 or SLC27A1 or SLC27A3 or SLC27A4 Closed in the default model.

1464. Transport of Hexadecanoate
   ATP [cytosol] + CoA [cytosol] + palmitate [extracellular] => AMP [cytosol] + palmitoyl-CoA [cytosol] + PPi [cytosol]
   Genes: SLC27A4
   Evidence: PMID 10518211, 20086080, 12856180, 26635907 Closed in the default model.

1465. MAR03011
   ATP [cytosol] + H2O [cytosol] + palmitoyl-CoA [cytosol] => ADP [cytosol] + H+ [cytosol] + palmitoyl-CoA [peroxisome] + Pi [cytosol]
   Genes: IDH3G or PDZD4 or ABCD1 or SLC6A8 or PNCK or DUSP9 or SSR4 or SRPK3 or BCAP31 or PLXNB3 or L1CAM
   Evidence: PMID 18619829 Closed in the default model.

1466. Fatty Acid Intracellular Transport
   palmitoyl-CoA [cytosol] <=> palmitoyl-CoA [peroxisome]

1467. Transport of Palmitoyl Coenzyme A
   2 palmitoyl-CoA [cytosol] <=> 2 palmitoyl-CoA [endoplasmic reticulum]
   Genes: FABP1
   Evidence: PMID 9555061, 18511927, 9054409, 9082452, 19019918

1468. MAR06124
   arachidonate [extracellular] + HCO3- [cytosol] + S-glutathionyl-2-4-dinitrobenzene [cytosol] => arachidonate [cytosol] + HCO3- [extracellular] + S-glutathionyl-2-4-dinitrobenzene [extracellular]
   Genes: SLCO1B1
   Evidence: PMID 14579113, 11076396 Closed in the default model.

1469. MAR06125
   arachidonate [extracellular] + HCO3- [cytosol] + S-glutathionyl-ethacrynic acid [cytosol] => arachidonate [cytosol] + HCO3- [extracellular] + S-glutathionyl-ethacrynic acid [extracellular]
   Genes: SLCO1B1
   Evidence: PMID 14579113, 11076396 Closed in the default model.

1470. MAR08943, EC 6.2.1.-
   arachidonate [extracellular] + Na+ [extracellular] => arachidonate [cytosol] + Na+ [cytosol]
   Genes: SLC27A6 or SLC27A1 or SLC27A3 or SLC27A4 Closed in the default model.

1471. Arachidonate (N-C18:1) Transport by FATP
   arachidonate [extracellular] + ATP [cytosol] + CoA [cytosol] => AMP [cytosol] + arachidonyl-CoA [cytosol] + PPi [cytosol]
   Genes: SLC27A1 or SLC27A4 Closed in the default model.

1472. MAR03014
   arachidonyl-CoA [cytosol] + ATP [cytosol] + H2O [cytosol] => ADP [cytosol] + arachidonyl-CoA [peroxisome] + H+ [cytosol] + Pi [cytosol]
   Genes: IDH3G or PDZD4 or ABCD1 or SLC6A8 or PNCK or DUSP9 or SSR4 or SRPK3 or BCAP31 or PLXNB3 or L1CAM
   Evidence: PMID 18619829 Closed in the default model.

1473. Fatty Acid Intracellular Transport, EC 2.3.1.21
   arachidonyl-CoA [cytosol] <=> arachidonyl-CoA [peroxisome]

1474. MAR06138
   bilirubin-bisglucuronoside [extracellular] + HCO3- [cytosol] + S-glutathionyl-ethacrynic acid [cytosol] => bilirubin-bisglucuronoside [cytosol] + HCO3- [extracellular] + S-glutathionyl-ethacrynic acid [extracellular]
   Genes: SLCO1B1
   Evidence: PMID 14579113, 11076396 Closed in the default model.

1475. MAR08631
   bilirubin-bisglucuronoside [extracellular] + HCO3- [cytosol] => bilirubin-bisglucuronoside [cytosol] + HCO3- [extracellular]
   Genes: SLCO1B1 Closed in the default model.

1476. MAR08660
   cholate [extracellular] + 2 Na+ [extracellular] => cholate [cytosol] + 2 Na+ [cytosol]
   Genes: SLC10A1 or SLC10A2 Closed in the default model.

1477. MAR01666, EC 6.2.1.7
   cholate [mitochondria] => cholate [cytosol]
   Genes: SLC27A5 or SLC27A2
   Evidence: PMID 12543708

1478. MAR01679
   5beta-cholestane-3alpha,7alpha-diol [cytosol] => 5beta-cholestane-3alpha,7alpha-diol [mitochondria]
   Evidence: PMID 12543708 Closed in the default model.

1479. MAR01694, EC 2.3.1.176, 2.3.1.16
   3alpha,7alpha-dihydroxy-5beta-cholestanate [cytosol] <=> 3alpha,7alpha-dihydroxy-5beta-cholestanate [mitochondria]
   Genes: ACAA1 or HADHB or MYO5B or ACAA2
   Evidence: PMID 12543708

1480. Lipid, Flip-Flop Intracellular Transport, EC 4.1.1.34
   3alpha,7alpha-dihydroxy-5beta-cholestanate [mitochondria] => 3alpha,7alpha-dihydroxy-5beta-cholestanate [peroxisome]
   Evidence: PMID 12840657 Closed in the default model.

1481. MAR01695
   3alpha,7alpha-dihydroxy-5beta-cholestanate [cytosol] => 3alpha,7alpha-dihydroxy-5beta-cholestanate [endoplasmic reticulum]
   Evidence: PMID 12543708 Closed in the default model.

1482. MAR01696
   3alpha,7alpha-dihydroxy-5beta-cholestanate [cytosol] + ATP [cytosol] + H2O [cytosol] => 3alpha,7alpha-dihydroxy-5beta-cholestanate [peroxisome] + ADP [cytosol] + H+ [cytosol] + Pi [cytosol]
   Genes: ABCD3
   Evidence: PMID 17173541 Closed in the default model.

1483. MAR01701
   25(R)DHCA-CoA [cytosol] <=> 25(R)DHCA-CoA [peroxisome]
   Evidence: PMID 12543708

1484. MAR01702
   25(R)DHCA-CoA [endoplasmic reticulum] + 2 ATP [endoplasmic reticulum] + 2 H2O [endoplasmic reticulum] => 25(R)DHCA-CoA [peroxisome] + 2 ADP [endoplasmic reticulum] + 2 H+ [endoplasmic reticulum] + 2 Pi [endoplasmic reticulum]
   Evidence: PMID 12543708, 17034878 Closed in the default model.

1485. MAR01717
   chenodeoxycholoyl-CoA [cytosol] <=> chenodeoxycholoyl-CoA [peroxisome]
   Evidence: PMID 10884298, 6469982

1486. MAR01725
   chenodeoxycholoyl-CoA [cytosol] <=> chenodeoxycholoyl-CoA [endoplasmic reticulum]
   Evidence: PMID 10884298, 6469982

1487. MAR01744
   5beta-cholestan-3alpha,7alpha,12alpha,24(S)-tetrol [cytosol] => 5beta-cholestan-3alpha,7alpha,12alpha,24(S)-tetrol [mitochondria]
   Evidence: PMID 12543708

1488. MAR01745
   5beta-cholestan-3alpha,7alpha,24(S)-triol [cytosol] => 5beta-cholestan-3alpha,7alpha,24(S)-triol [mitochondria]
   Evidence: PMID 12543708

1489. MAR01752
   tetraHCA [mitochondria] => tetraHCA [cytosol]
   Evidence: PMID 12543708

1490. MAR01753
   3,7,24THCA [mitochondria] => 3,7,24THCA [cytosol]
   Evidence: PMID 12543708

1491. MAR01758
   25(R)TetraHCA-CoA [cytosol] => 25(R)TetraHCA-CoA [peroxisome]
   Evidence: PMID 12543708

1492. MAR01759
   3,7,24THCA-CoA [cytosol] => 3,7,24THCA-CoA [peroxisome]
   Evidence: PMID 12543708

1493. MAR01764
   27-hydroxycholesterol [cytosol] <=> 27-hydroxycholesterol [mitochondria]

1494. MAR01772
   5beta-cholestane-3alpha,7alpha,12alpha,26-tetrol [cytosol] => 5beta-cholestane-3alpha,7alpha,12alpha,26-tetrol [mitochondria]
   Evidence: PMID 12543708 Closed in the default model.

1495. MAR01774
   5beta-cholestane-3alpha,7alpha,26-triol [cytosol] => 5beta-cholestane-3alpha,7alpha,26-triol [mitochondria]
   Evidence: PMID 12543708 Closed in the default model.

1496. MAR01854
   chenodiol [cytosol] <=> chenodiol [endoplasmic reticulum]
   Evidence: PMID 15975683

1497. MAR01857
   2 ATP [peroxisome] + 2 H2O [peroxisome] + taurocholate [peroxisome] => 2 ADP [peroxisome] + 2 H+ [peroxisome] + 2 Pi [peroxisome] + taurocholate [extracellular]
   Evidence: PMID 12663868, 14716480, 15209530, 15297262, 1599411, 17416343, 9068608 Closed in the default model.

1498. MAR01855
   Na+ [extracellular] + taurocholate [extracellular] => Na+ [cytosol] + taurocholate [cytosol]
   Genes: SLC10A1
   Evidence: PMID 6469982 Closed in the default model.

1499. Bile Acid Transport by ABCa8
   ATP [cytosol] + H2O [cytosol] + taurocholate [extracellular] => ADP [cytosol] + H+ [cytosol] + Pi [cytosol] + taurocholate [cytosol]
   Genes: ABCA8 Closed in the default model.

1500. MAR01861
   2 ATP [peroxisome] + 2 H2O [peroxisome] + taurochenodeoxycholate [peroxisome] => 2 ADP [peroxisome] + 2 H+ [peroxisome] + 2 Pi [peroxisome] + taurochenodeoxycholate [extracellular]
   Evidence: PMID 15297262, 17416343 Closed in the default model.

1501. Bile Acid Intracellular Transport, EC 4.2.1.17
   taurochenodeoxycholate [extracellular] <=> taurochenodeoxycholate [cytosol]

1502. MAR04271, EC 1.6.1.1, 1.6.1.2
   NADH [mitochondria] + NADP+ [mitochondria] + H+ [inner mitochondria] => H+ [mitochondria] + NAD+ [mitochondria] + NADPH [mitochondria]
   Genes: NNT
   Evidence: PMID 10216162, 12223207